One subsystem of Path2Models BMID000000142400, a genome-scale metabolic model of Enterococcus casseliflavus EC20: 1 reaction and 1 gene.
The model assigns no subsystems; reactions are grouped by the KEGG pathway of their KEGG reaction, so a group may be only a fragment of its pathway. Arrows are two-way because the pipeline did not curate directions.

- H(+) + beta-D-glucose 6-phosphate(2-) + ADP ⇌ ATP + D-glucopyranose in the intracellular. ATP:D-glucose 6-phosphotransferase (EC 2.7.1.1, 2.7.1.2), encoded by ECBG_01852.

Subsystem: Butirosin and neomycin biosynthesis